Reactions with no subsystem in Denitrobacterium detoxificans (part 1 of 2)
Subsystem of 79604.0 (lanl/friendlyNets), a genome-scale metabolic model of Denitrobacterium detoxificans. It holds 203 reactions and 181 genes.

1. FACOAL160(ISO) (rxn05250_c0), EC 6.2.1.3
   fa6 + ATP + CoA → AMP + fa6coa + PPi  (cytosol)
   Genes: WP_240480639.1 or WP_066661971.1 or WP_240480564.1 or WP_066661340.1 or WP_240480621.1

2. isohexadecanoyl-lipoteichoic acid synthesis (n=24), linked, unsubstituted (rxn10297_c0), EC 2.7.8.12
   24 CDPglycerol + Diglucosyl-1,2 diisohexadecanoylglycerol ⇌ Isohexadecanoyllipoteichoic acid (n=24), linked, unsubstituted + 24 CMP + 24 H+  (cytosol)
   Genes: WP_066663385.1

3. isohexadecanoyl-lipoteichoic acid synthesis (n=24), linked, N-acetylglucosamine substituted (rxn10315_c0), EC 2.7.8.-
   24 UDP-N-acetylglucosamine + Isohexadecanoyllipoteichoic acid (n=24), linked, unsubstituted ⇌ Isohexadecanoyllipoteichoic acid (n=24), linked, N-acetyl-D-glucosamine + 24 UDP  (cytosol)
   Genes: WP_066661847.1

4. DNA replication (rxn13783_c0)
   → DNA replication  (cytosol)
   Genes: (WP_066663014.1 and WP_066659806.1 and (WP_066660190.1 or WP_066660606.1 or WP_066662088.1 or WP_066661667.1) and WP_066663581.1 and WP_066662308.1 and WP_066659816.1 and WP_066662243.1 and WP_066662622.1 and WP_066664646.1 and WP_066662305.1 and WP_066659811.1 and WP_066661760.1 and WP_066663012.1) or WP_066662709.1

5. biomass (bio1)
   0.00719528 Siroheme + 0.0251172 Phosphatidylglycerol dioctadecanoyl + 0.00719528 Sulfate + 0.00309563 Stearoyllipoteichoic acid (n=24), linked, glucose substituted + 0.0251172 phosphatidylethanolamine dioctadecanoyl + 0.00719528 Putrescine + 0.0251172 Stearoylcardiolipin (B. subtilis) + 0.00719528 Spermidine + 0.00309563 tcam + 0.00719528 Ca2+ + 0.00309563 Stearoyllipoteichoic acid (n=24), linked, D-alanine substituted + 0.00719528 5-Methyltetrahydrofolate + 0.0116907 dGTP + 0.00719528 S-Adenosyl-L-methionine + 0.409331 Glycine + 0.176189 L-Phenylalanine + RNA transcription + Protein biosynthesis + 0.161028 L-Proline + 0.00719528 Calomide + 0.00719528 Mn2+ + 0.00719528 Tetrahydrofolate + 0.00719528 FAD + 0.0544956 L-Tryptophan + 0.0151845 TTP + 0.0424026 GTP + 0.00309563 glycerol teichoic acid (n=45), linked, unsubstituted + 0.11104 L-Tyrosine + 0.186842 L-Threonine + 0.00309563 Stearoyllipoteichoic acid (n=24), linked, unsubstituted + 0.267561 L-Alanine + 0.0261242 CTP + 0.261005 L-Glutamine + 41.2914 ATP + 0.00719528 NADP + 0.056954 L-Cysteine + 0.00719528 Fe2+ + 0.00719528 BIOT + 0.193398 L-Arginine + 0.00719528 Heme + 0.34746 L-Leucine + 0.00719528 UDP-N-acetylglucosamine + 0.00719528 CoA + 0.00719528 ACP + 0.00309563 Stearoyllipoteichoic acid (n=24), linked, N-acetyl-D-glucosamine + 0.148326 L-Aspartate + 0.00719528 TPP + 0.00309563 glycerol teichoic acid (n=45), linked, D-ala substituted + 0.00719528 Mg + 0.00309563 Bactoprenyl diphosphate + 0.00719528 NAD + DNA replication + 0.261005 L-Glutamate + 0.00309563 Peptidoglycan polymer (n subunits) + 0.0151845 dATP + 0.00719528 FMN + 0.00719528 K+ + 0.216753 L-Serine + 0.00719528 GSH + 0.00719528 Zn2+ + 0.00719528 Menaquinone 8 + 0.307716 L-Valine + 0.148326 L-Asparagine + 41.257 H+ + 0.0819482 L-Histidine + 0.113498 L-Methionine + 0.00719528 Cl- + 0.0116907 dCTP + 0.00719528 Riboflavin + 0.270429 L-Isoleucine + 0.0282247 UTP + 0.00719528 fe3 + 0.323695 L-Lysine + 0.00719528 10-Formyltetrahydrofolate + 0.00309563 glycerol teichoic acid (n=45), linked, glucose substituted + 0.00719528 Ubiquinone-8 + 0.00719528 Co2+ + 0.00719528 Cu2+ + 0.00719528 Pyridoxal phosphate + 0.00719528 2-Demethylmenaquinone 8 → 0.00719528 Cobinamide + 0.00719528 Dimethylbenzimidazole + Biomass + 41.2498 Phosphate + 0.00719528 apo-ACP + 41.257 ADP + 0.0123825 Peptidoglycan polymer (n-1 subunits) + 45.354 H2O + 0.184897 PPi  (cytosol)

6. Teichoic acid (glucose substituted) export (rxn10195_c0), EC 3.6.3.40
   Prenol-45n teichoic acid-glucose substituted + Peptidoglycan polymer (n-1 subunits) ⇌ glycerol teichoic acid (n=45), linked, glucose substituted + H+ + Undecaprenylphosphate  (cytosol)
   Genes: (WP_066661875.1 or WP_066661170.1) and WP_066661167.1

7. Teichoic acid (unsubstituted) export (rxn10194_c0), EC 3.6.3.40
   Prenol-45n teichoic acid + Peptidoglycan polymer (n-1 subunits) ⇌ glycerol teichoic acid (n=45), linked, unsubstituted + H+ + Undecaprenylphosphate  (cytosol)
   Genes: (WP_066661875.1 or WP_066661170.1) and WP_066661167.1

8. Teichoic acid (D-alanine substituted) export (rxn10196_c0), EC 3.6.3.40
   Prenol-45n teichoic acid-alanine substituted + Peptidoglycan polymer (n-1 subunits) ⇌ glycerol teichoic acid (n=45), linked, D-ala substituted + H+ + Undecaprenylphosphate  (cytosol)
   Genes: (WP_066661875.1 or WP_066661170.1) and WP_066661167.1

9. Peptidoglycan subunit synthesis (rxn10199_c0)
   Undecaprenyl-diphospho-N-acetylmuramoyl--N-acetylglucosamine-L-ala-D-glu-meso-2-6-diaminopimeloyl-D-ala-D-ala + Peptidoglycan polymer (n-1 subunits) ⇌ Bactoprenyl diphosphate + Peptidoglycan polymer (n subunits)  (cytosol)
   Genes: WP_066660705.1

10. aminopeptidase (rxn12637_c0), EC 3.4.13.18
   H2O + gly-asp-L ⇌ Glycine + L-Aspartate  (cytosol)
   Genes: WP_066663169.1 or WP_066664109.1 or WP_240480632.1

11. Gly-Phe aminopeptidase (rxn12846_c0), EC 3.4.11.2
   Gly-Phe + H2O ⇌ L-Phenylalanine + Glycine  (cytosol)
   Genes: WP_066663169.1 or WP_066664109.1 or WP_240480632.1

12. aminopeptidase (rxn12641_c0), EC 3.4.13.18
   H2O + L-alanylglycine ⇌ L-Alanine + Glycine  (cytosol)
   Genes: WP_066663169.1 or WP_066664109.1 or WP_240480632.1

13. Gly-Try aminopeptidase (rxn12847_c0), EC 3.4.11.2
   Gly-Tyr + H2O ⇌ L-Tyrosine + Glycine  (cytosol)
   Genes: WP_066663169.1 or WP_066664109.1 or WP_240480632.1

14. aminopeptidase (rxn12646_c0), EC 3.4.13.18
   Gly-Gln + H2O ⇌ Glycine + L-Glutamine  (cytosol)
   Genes: WP_066663169.1 or WP_066664109.1 or WP_240480632.1

15. Gly-Cys aminopeptidase (rxn12844_c0), EC 3.4.11.2
   Gly-Cys + H2O ⇌ Glycine + L-Cysteine  (cytosol)
   Genes: WP_066663169.1 or WP_066664109.1 or WP_240480632.1

16. methionyl aminopeptidase (rxn12634_c0)
   gly-glu-L + H2O ⇌ L-Glutamate + Glycine  (cytosol)
   Genes: WP_066663169.1 or WP_066664109.1 or WP_240480632.1

17. 10-Formyltetrahydrofolate:L-glutamate ligase (ADP-forming) (rxn01210_c0), EC 6.3.2.12, 6.3.2.17
   10-Formyltetrahydrofolate + ATP + L-Glutamate → 10-Formyl-THF-L-glutamate + ADP + Phosphate + H+  (cytosol)
   Genes: WP_240480576.1 and WP_240480576.1

18. methionyl aminopeptidase (rxn12640_c0)
   H2O + ala-L-glu-L ⇌ L-Glutamate + L-Alanine  (cytosol)
   Genes: WP_066663169.1 or WP_066664109.1 or WP_240480632.1

19. methionyl aminopeptidase (rxn12644_c0)
   H2O + ala-L-Thr-L ⇌ L-Threonine + L-Alanine  (cytosol)
   Genes: WP_066663169.1 or WP_066664109.1 or WP_240480632.1

20. aminopeptidase (rxn12639_c0), EC 3.4.13.18
   Ala-Gln + H2O ⇌ L-Alanine + L-Glutamine  (cytosol)
   Genes: WP_066663169.1 or WP_066664109.1 or WP_240480632.1

21. aminopeptidase (rxn12633_c0), EC 3.4.13.18
   H2O + ala-L-asp-L ⇌ L-Alanine + L-Aspartate  (cytosol)
   Genes: WP_066663169.1 or WP_066664109.1 or WP_240480632.1

22. aminopeptidase (rxn12642_c0), EC 3.4.13.18
   Ala-His + H2O ⇌ L-Alanine + L-Histidine  (cytosol)
   Genes: WP_066663169.1 or WP_066664109.1 or WP_240480632.1

23. methionyl aminopeptidase (rxn12636_c0)
   met-L-ala-L + H2O + H+ ⇌ L-Alanine + L-Methionine  (cytosol)
   Genes: WP_066663169.1 or WP_066664109.1 or WP_240480632.1

24. aminopeptidase (rxn12635_c0), EC 3.4.13.18
   H2O + Gly-Met ⇌ Glycine + L-Methionine  (cytosol)
   Genes: WP_066663169.1 or WP_066664109.1 or WP_240480632.1

25. Gly-Leu aminopeptidase (rxn12845_c0), EC 3.4.11.2
   Gly-Leu + H2O ⇌ Glycine + L-Leucine  (cytosol)
   Genes: WP_066663169.1 or WP_066664109.1 or WP_240480632.1

26. methionyl aminopeptidase (rxn12645_c0)
   H2O + gly-asn-L ⇌ Glycine + L-Asparagine  (cytosol)
   Genes: WP_066663169.1 or WP_066664109.1 or WP_240480632.1

27. O-Succinylbenzoyl-CoA 1,4-dihydroxy-2-naphthoate-lyase (rxn02898_c0), EC 4.1.3.36
   Succinylbenzoyl-CoA → CoA + 1-4-Dihydroxy-2-naphthoate  (cytosol)
   Genes: WP_066664611.1

28. Lysophospholipase L1 (2-acylglycerophosphoethanolamine, n-C16:1) (periplasm) (rxn08807_c0), EC 3.1.1.5
   1-Acyl-sn-glycero-3-phosphoethanolamine hexadec-9-enoyl + H2O ⇌ Glycerophosphoethanolamine + hexadecenoate + H+  (cytosol)
   Genes: WP_066663802.1

29. Lysophospholipase L2 (2-acylglycerophosphoethanolamine, n-C12:0) (rxn08838_c0), EC 3.1.1.5
   2-Acyl-sn-glycero-3-phosphoethanolamine dodecanoyl + H2O ⇌ H+ + Glycerophosphoethanolamine + ddca  (cytosol)
   Genes: WP_066663802.1

30. Lysophospholipase L1 (2-acylglycerophosphoethanolamine, n-C18:1) (periplasm) (rxn08809_c0), EC 3.1.1.5
   L-2-Lysophosphatidylethanolamine + H2O ⇌ H+ + Glycerophosphoethanolamine + octadecenoate  (cytosol)
   Genes: WP_066663802.1

31. Lysophospholipase L2 (2-acylglycerophosphoethanolamine, n-C16:0) (rxn08841_c0), EC 3.1.1.5
   2-Acyl-sn-glycero-3-phosphoethanolamine (n-C16:0) + H2O ⇌ Palmitate + H+ + Glycerophosphoethanolamine  (cytosol)
   Genes: WP_066663802.1

32. Lysophospholipase L1 (2-acylglycerophosphotidate, n-C16:0) (periplasm) (rxn08799_c0), EC 3.1.1.5
   1-hexadecanoyl-sn-glycerol 3-phosphate + H2O ⇌ 2 H+ + Glycerol-3-phosphate + Palmitate  (cytosol)
   Genes: WP_066663802.1

33. isopentadecanoyl-CDPdiacylglycerol:sn-glycerol-3-phosphate 3-phosphatidyltransferase (rxn10262_c0), EC 2.7.8.5
   Glycerol-3-phosphate + CDP-1,2-diisopentadecanoylglycerol ⇌ Diisopentadecanoylphosphatidylglycerophosphate + CMP  (cytosol)
   Genes: WP_066662518.1 or WP_066662455.1

34. Lysophospholipase L2 (2-acylglycerophosphotidate, n-C12:0) (rxn08817_c0), EC 3.1.1.5
   2-dodecanoyl-sn-glycerol 3-phosphate + H2O ⇌ ddca + 2 H+ + Glycerol-3-phosphate  (cytosol)
   Genes: WP_066663802.1

35. Lysophospholipase L1 (2-acylglycerophosphotidate, n-C12:0) (periplasm) (rxn08796_c0), EC 3.1.1.5
   1-dodecanoyl-sn-glycerol 3-phosphate + H2O ⇌ H+ + Glycerol-3-phosphate + ddca  (cytosol)
   Genes: WP_066663802.1

36. Lysophospholipase L2 (2-acylglycerophosphotidate, n-C18:1) (rxn08823_c0), EC 3.1.1.5
   2-octadec-11-enoyl-sn-glycerol 3-phosphate + H2O ⇌ octadecenoate + 2 H+ + Glycerol-3-phosphate  (cytosol)
   Genes: WP_066663802.1

37. Lysophospholipase L1 (2-acylglycerophosphotidate, n-C18:1) (periplasm) (rxn08802_c0), EC 3.1.1.5
   1-octadec-11-enoyl-sn-glycerol 3-phosphate + H2O ⇌ 2 H+ + Glycerol-3-phosphate + octadecenoate  (cytosol)
   Genes: WP_066663802.1

38. anteisopentadecanoyl-CDPdiacylglycerol:sn-glycerol-3-phosphate 3-phosphatidyltransferase (rxn10263_c0), EC 2.7.8.5
   CDP-1,2-dianteisopentadecanoylglycerol + Glycerol-3-phosphate ⇌ Dianteisopentadecanoylphosphatidylglycerophosphate + CMP  (cytosol)
   Genes: WP_066662518.1 or WP_066662455.1

39. Phosphatidylglycerol synthase (n-C16:0) (rxn09111_c0), EC 2.7.8.5
   CDP-1,2-dihexadecanoylglycerol + Glycerol-3-phosphate ⇌ Phosphatidylglycerophosphate dihexadecanoyl + CMP  (cytosol)
   Genes: WP_066662518.1 or WP_066662455.1

40. Phosphatidylglycerol synthase (n-C18:1) (rxn09114_c0), EC 2.7.8.5
   CDP-1,2-dioctadec-11-enoylglycerol + Glycerol-3-phosphate ⇌ Phosphatidylglycerophosphate dioctadec-11-enoyl + CMP  (cytosol)
   Genes: WP_066662518.1 or WP_066662455.1

41. Lysophospholipase L2 (2-acylglycerophosphotidate, n-C18:0) (rxn08822_c0), EC 3.1.1.5
   2-octadecanoyl-sn-glycerol 3-phosphate + H2O ⇌ ocdca + 2 H+ + Glycerol-3-phosphate  (cytosol)
   Genes: WP_066663802.1

42. Lysophospholipase L1 (2-acylglycerophosphotidate, n-C18:0) (periplasm) (rxn08801_c0), EC 3.1.1.5
   1-octadecanoyl-sn-glycerol 3-phosphate + H2O ⇌ H+ + Glycerol-3-phosphate + ocdca  (cytosol)
   Genes: WP_066663802.1

43. isohexadecanoyl-CDPdiacylglycerol:sn-glycerol-3-phosphate 3-phosphatidyltransferase (rxn10264_c0), EC 2.7.8.5
   Glycerol-3-phosphate + CDP-1,2-diisohexadecanoylglycerol ⇌ Diisohexadecanoylphosphatidylglycerophosphate + CMP  (cytosol)
   Genes: WP_066662518.1 or WP_066662455.1

44. Lysophospholipase L2 (2-acylglycerophosphotidate, n-C16:1) (rxn08821_c0), EC 3.1.1.5
   2-hexadec-9-enoyl-sn-glycerol 3-phosphate + H2O ⇌ 2 H+ + Glycerol-3-phosphate + hexadecenoate  (cytosol)
   Genes: WP_066663802.1

45. glycerol-3-phosphate acyltransferase (C12:0) (rxn08546_c0), EC 2.3.1.15
   Glycerol-3-phosphate + Dodecanoyl-ACP → ACP + 1-dodecanoyl-sn-glycerol 3-phosphate  (cytosol)
   Genes: WP_066664791.1

46. acyl-[acyl-carrier-protein] synthetase  (n-C16:1) (rxn08017_c0), EC 6.2.1.20
   ATP + ACP + hexadecenoate → Hexadecenoyl-ACP + PPi + AMP + 2 H+  (cytosol)
   Genes: WP_066664791.1

47. laurate-[acyl-carrier-protein] ligase (rxn08020_c0), EC 6.2.1.20
   ATP + ddca + ACP → PPi + AMP + H+ + Dodecanoyl-ACP  (cytosol)
   Genes: WP_066664791.1

48. acyl-[acyl-carrier-protein] synthetase  (n-C14:1) (rxn08015_c0), EC 6.2.1.20
   ATP + ACP + tetradecenoate → PPi + AMP + 2 H+ + Tetradecenoyl-ACP  (cytosol)
   Genes: WP_066664791.1

49. glycerol-3-phosphate acyltransferase (C14:1) (rxn08548_c0), EC 2.3.1.15
   Tetradecenoyl-ACP + 2 H+ + Glycerol-3-phosphate → ACP + 1-tetradec-7-enoyl-sn-glycerol 3-phosphate  (cytosol)
   Genes: WP_066664791.1

50. Lysophospholipase L1 (2-acylglycerophosphotidate, n-C14:1) (periplasm) (rxn08798_c0), EC 3.1.1.5
   1-tetradec-7-enoyl-sn-glycerol 3-phosphate + H2O → tetradecenoate + 2 H+ + Glycerol-3-phosphate  (cytosol)
   Genes: WP_066663802.1

51. Phosphatidylglycerol synthase (n-C18:0) (rxn09113_c0), EC 2.7.8.5
   Glycerol-3-phosphate + CDP-1,2-dioctadecanoylglycerol ⇌ Phosphatidylglycerophosphate dioctadecanoyl + CMP  (cytosol)
   Genes: WP_066662518.1 or WP_066662455.1

52. phosphatidylglycerol phosphate phosphatase (n-C18:0) (rxn09106_c0), EC 3.1.3.27
   H2O + Phosphatidylglycerophosphate dioctadecanoyl → Phosphate + H+ + Phosphatidylglycerol dioctadecanoyl  (cytosol)

53. stearoyl-cardiolipin synthase (rxn10336_c0)
   2 Phosphatidylglycerol dioctadecanoyl → Glycerol + Stearoylcardiolipin (B. subtilis)  (cytosol)

54. Lysophospholipase L2 (2-acylglycerophosphotidate, n-C16:0) (rxn08820_c0), EC 3.1.1.5
   2-hexadecanoyl-sn-glycerol 3-phosphate + H2O ⇌ 2 H+ + Glycerol-3-phosphate + Palmitate  (cytosol)
   Genes: WP_066663802.1

55. Phosphatidylglycerol synthase (n-C14:1) (rxn09110_c0), EC 2.7.8.5
   Glycerol-3-phosphate + CDP-1,2-ditetradec-7-enoylglycerol ⇌ Phosphatidylglycerophosphate ditetradec-7-enoyl + CMP  (cytosol)
   Genes: WP_066662518.1 or WP_066662455.1

56. Lysophospholipase L2 (2-acylglycerophosphotidate, n-C14:0) (rxn08818_c0), EC 3.1.1.5
   2-tetradecanoyl-sn-glycerol 3-phosphate + H2O ⇌ 2 H+ + Glycerol-3-phosphate + Myristic acid  (cytosol)
   Genes: WP_066663802.1

57. anteisoheptadecanoyl-CDPdiacylglycerol:sn-glycerol-3-phosphate 3-phosphatidyltransferase (rxn10260_c0), EC 2.7.8.5
   Glycerol-3-phosphate + CDP-1,2-dianteisoheptadecanoylglycerol ⇌ Dianteisoheptadecanoylphosphatidylglycerophosphate + CMP  (cytosol)
   Genes: WP_066662518.1 or WP_066662455.1

58. Phosphatidylglycerol synthase (n-C14:0) (rxn09109_c0), EC 2.7.8.5
   CDP-1,2-ditetradecanoylglycerol + Glycerol-3-phosphate ⇌ Phosphatidylglycerophosphate ditetradecanoyl + CMP  (cytosol)
   Genes: WP_066662518.1 or WP_066662455.1

59. isoheptadecanoyl-CDPdiacylglycerol:sn-glycerol-3-phosphate 3-phosphatidyltransferase (rxn10259_c0), EC 2.7.8.5
   CDP-1,2-diisoheptadecanoylglycerol + Glycerol-3-phosphate ⇌ Diisoheptadecanoylphosphatidylglycerophosphate + CMP  (cytosol)
   Genes: WP_066662518.1 or WP_066662455.1

60. glycerol-3-phosphate acyltransferase (C16:0) (rxn08549_c0), EC 2.3.1.15
   Palmitoyl-ACP + 2 H+ + Glycerol-3-phosphate → ACP + 1-hexadecanoyl-sn-glycerol 3-phosphate  (cytosol)
   Genes: WP_066664791.1

61. Lysophospholipase L1 (2-acylglycerophosphotidate, n-C16:1) (periplasm) (rxn08800_c0), EC 3.1.1.5
   1-hexadec-9-enoyl-sn-glycerol 3-phosphate + H2O ⇌ 2 H+ + Glycerol-3-phosphate + hexadecenoate  (cytosol)
   Genes: WP_066663802.1

62. isotetradecanoyl-CDPdiacylglycerol:sn-glycerol-3-phosphate 3-phosphatidyltransferase (rxn10261_c0), EC 2.7.8.5
   Glycerol-3-phosphate + CDP-1,2-diisotetradecanoylglycerol ⇌ Diisotetradecanoylphosphatidylglycerophosphate + CMP  (cytosol)
   Genes: WP_066662518.1 or WP_066662455.1

63. Lysophospholipase L1 (2-acylglycerophosphotidate, n-C14:0) (periplasm) (rxn08797_c0), EC 3.1.1.5
   H2O + 1-tetradecanoyl-sn-glycerol 3-phosphate ⇌ H+ + Glycerol-3-phosphate + Myristic acid  (cytosol)
   Genes: WP_066663802.1

64. Phosphatidylglycerol synthase (n-C12:0) (rxn09108_c0), EC 2.7.8.5
   Glycerol-3-phosphate + CDP-1,2-didodecanoylglycerol ⇌ Phosphatidylglycerophosphate didodecanoyl + CMP  (cytosol)
   Genes: WP_066662518.1 or WP_066662455.1

65. Phosphatidylglycerol synthase (n-C16:1) (rxn09112_c0), EC 2.7.8.5
   Glycerol-3-phosphate + CDP-1,2-dihexadec-9-enoylglycerol ⇌ Phosphatidylglycerophosphate dihexadec-9-enoyl + CMP  (cytosol)
   Genes: WP_066662518.1 or WP_066662455.1

66. Lysophospholipase L2 (2-acylglycerophosphoethanolamine, n-C14:0) (rxn08839_c0), EC 3.1.1.5
   2-Acyl-sn-glycero-3-phosphoethanolamine tetradecanoyl + H2O ⇌ Myristic acid + H+ + Glycerophosphoethanolamine  (cytosol)
   Genes: WP_066663802.1

67. Lysophospholipase L2 (2-acylglycerophosphoethanolamine, n-C18:1) (rxn08844_c0), EC 3.1.1.5
   2-Acyl-sn-glycero-3-phosphoethanolamine octadec-11-enoyl + H2O ⇌ H+ + Glycerophosphoethanolamine + octadecenoate  (cytosol)
   Genes: WP_066663802.1

68. Lysophospholipase L2 (2-acylglycerophosphoethanolamine, n-C18:0) (rxn08843_c0), EC 3.1.1.5
   2-Acyl-sn-glycero-3-phosphoethanolamine (n-C18:0) + H2O ⇌ H+ + Glycerophosphoethanolamine + ocdca  (cytosol)
   Genes: WP_066663802.1

69. Lysophospholipase L1 (2-acylglycerophosphoethanolamine, n-C14:0) (periplasm) (rxn08804_c0), EC 3.1.1.5
   1-Acyl-sn-glycero-3-phosphoethanolamine tetradecanoyl + H2O ⇌ H+ + Glycerophosphoethanolamine + Myristic acid  (cytosol)
   Genes: WP_066663802.1

70. Lysophospholipase L1 (2-acylglycerophosphoethanolamine, n-C12:0) (periplasm) (rxn08803_c0), EC 3.1.1.5
   1-Acyl-sn-glycero-3-phosphoethanolamine dodecanoyl + H2O ⇌ H+ + Glycerophosphoethanolamine + ddca  (cytosol)
   Genes: WP_066663802.1

71. Lysophospholipase L1 (2-acylglycerophosphoethanolamine, n-C16:0) (periplasm) (rxn08806_c0), EC 3.1.1.5
   1-Acyl-sn-glycero-3-phosphoethanolamine hexadecanoyl + H2O ⇌ H+ + Palmitate + Glycerophosphoethanolamine  (cytosol)
   Genes: WP_066663802.1

72. Lysophospholipase L1 (2-acylglycerophosphoglycerol, n-C16:0) (periplasm) (rxn08813_c0), EC 3.1.1.5
   1-Acyl-sn-glycero-3-phosphoglycerol hexadecanoyl + H2O ⇌ H+ + Palmitate + Glycerophosphoglycerol  (cytosol)
   Genes: WP_066663802.1

73. Lysophospholipase L2 (2-acylglycerophosphoglycerol, n-C16:0) (rxn08848_c0), EC 3.1.1.5
   2-Acyl-sn-glycero-3-phosphoglycerol hexadecanoyl + H2O ⇌ H+ + Palmitate + Glycerophosphoglycerol  (cytosol)
   Genes: WP_066663802.1

74. Lysophospholipase L1 (2-acylglycerophosphoglycerol, n-C16:1) (periplasm) (rxn08814_c0), EC 3.1.1.5
   1-Acyl-sn-glycero-3-phosphoglycerol hexadec-9-enoyl + H2O ⇌ Glycerophosphoglycerol + H+ + hexadecenoate  (cytosol)
   Genes: WP_066663802.1

75. Lysophospholipase L2 (2-acylglycerophosphoglycerol, n-C12:0) (rxn08845_c0), EC 3.1.1.5
   2-Acyl-sn-glycero-3-phosphoglycerol dodecanoyl + H2O ⇌ H+ + ddca + Glycerophosphoglycerol  (cytosol)
   Genes: WP_066663802.1

76. Lysophospholipase L1 (2-acylglycerophosphoglycerol, n-C12:0) (periplasm) (rxn08810_c0), EC 3.1.1.5
   1-Acyl-sn-glycero-3-phosphoglycerol dodecanoyl + H2O ⇌ H+ + ddca + Glycerophosphoglycerol  (cytosol)
   Genes: WP_066663802.1

77. Lysophospholipase L1 (2-acylglycerophosphoglycerol, n-C18:0) (periplasm) (rxn08815_c0), EC 3.1.1.5
   1-Acyl-sn-glycero-3-phosphoglycerol octadecanoyl + H2O ⇌ H+ + ocdca + Glycerophosphoglycerol  (cytosol)
   Genes: WP_066663802.1

78. Lysophospholipase L2 (2-acylglycerophosphoglycerol, n-C18:0) (rxn08850_c0), EC 3.1.1.5
   2-Acyl-sn-glycero-3-phosphoglycerol octadecanoyl + H2O ⇌ H+ + ocdca + Glycerophosphoglycerol  (cytosol)
   Genes: WP_066663802.1

79. Lysophospholipase L1 (2-acylglycerophosphoglycerol, n-C14:1) (periplasm) (rxn08812_c0), EC 3.1.1.5
   1-Acyl-sn-glycero-3-phosphoglycerol tetradec-7-enoyl + H2O ⇌ H+ + Glycerophosphoglycerol + tetradecenoate  (cytosol)
   Genes: WP_066663802.1

80. Lysophospholipase L2 (2-acylglycerophosphoglycerol, n-C14:0) (rxn08846_c0), EC 3.1.1.5
   2-Acyl-sn-glycero-3-phosphoglycerol tetradecanoyl + H2O ⇌ H+ + Glycerophosphoglycerol + Myristic acid  (cytosol)
   Genes: WP_066663802.1

81. Lysophospholipase L2 (2-acylglycerophosphoglycerol, n-C18:1) (rxn08851_c0), EC 3.1.1.5
   2-Acyl-sn-glycero-3-phosphoglycerol octadec-11-enoyl + H2O ⇌ H+ + Glycerophosphoglycerol + octadecenoate  (cytosol)
   Genes: WP_066663802.1

82. Lysophospholipase L1 (2-acylglycerophosphoglycerol, n-C14:0) (periplasm) (rxn08811_c0), EC 3.1.1.5
   1-Acyl-sn-glycero-3-phosphoglycerol tetradecanoyl + H2O ⇌ H+ + Glycerophosphoglycerol + Myristic acid  (cytosol)
   Genes: WP_066663802.1

83. Lysophospholipase L1 (2-acylglycerophosphoglycerol, n-C18:1) (periplasm) (rxn08816_c0), EC 3.1.1.5
   1-Acyl-sn-glycero-3-phosphoglycerol octadec-11-enoyl + H2O ⇌ H+ + Glycerophosphoglycerol + octadecenoate  (cytosol)
   Genes: WP_066663802.1

84. Lysophospholipase L2 (2-acylglycerophosphoglycerol, n-C16:1) (rxn08849_c0), EC 3.1.1.5
   2-Acyl-sn-glycero-3-phosphoglycerol hexadec-9-enoyl + H2O ⇌ H+ + Glycerophosphoglycerol + hexadecenoate  (cytosol)
   Genes: WP_066663802.1

85. fatty-acid--CoA ligase (hexadecenoate), peroxisomal (rxn09450_c0)
   ATP + CoA + hexadecenoate → Hexadecenoyl-CoA + PPi + AMP  (cytosol)
   Genes: WP_240480639.1 or WP_066661971.1 or WP_240480564.1 or WP_066661340.1 or WP_240480621.1

86. Lysophospholipase L2 (2-acylglycerophosphoethanolamine, n-C16:1) (rxn08842_c0), EC 3.1.1.5
   2-Acyl-sn-glycero-3-phosphoethanolamine hexadec-9-enoyl + H2O ⇌ H+ + Glycerophosphoethanolamine + hexadecenoate  (cytosol)
   Genes: WP_066663802.1

87. Lysophospholipase L1 (2-acylglycerophosphoethanolamine, n-C14:1) (periplasm) (rxn08805_c0), EC 3.1.1.5
   1-Acyl-sn-glycero-3-phosphoethanolamine tetradec-7-enoyl + H2O ⇌ H+ + Glycerophosphoethanolamine + tetradecenoate  (cytosol)
   Genes: WP_066663802.1

88. fatty-acid--CoA ligase (octadecenoate) (rxn09448_c0)
   ATP + CoA + octadecenoate → Octadecenoyl-CoA + PPi + AMP  (cytosol)
   Genes: WP_240480639.1 or WP_066661971.1 or WP_240480564.1 or WP_066661340.1 or WP_240480621.1

89. 1-tetradecanoyl-sn-glycerol 3-phosphate O-acyltransferase (n-C14:0) (rxn08084_c0), EC 2.3.1.51
   Myristoyl-ACP + 1-tetradecanoyl-sn-glycerol 3-phosphate + H+ → ACP + 1,2-ditetradecanoyl-sn-glycerol 3-phosphate  (cytosol)
   Genes: WP_066662326.1

90. CDP-diacylglycerol synthetase (n-C14:0) (rxn08307_c0), EC 2.7.7.41
   CTP + 1,2-ditetradecanoyl-sn-glycerol 3-phosphate → PPi + H+ + CDP-1,2-ditetradecanoylglycerol  (cytosol)
   Genes: WP_240480614.1

91. 12-methyl-3-hydroxy-tetra-decanoyl-ACP hydro-lyase (rxn05377_c0), EC 4.2.1.0
   12-methyl-3-hydroxy-tetra-decanoyl-ACP ⇌ 12-methyl-trans-tetra-dec-2-enoyl-ACP + H2O  (cytosol)
   Genes: WP_066660779.1

92. diacylglycerol kinase (n-C14:1) (rxn08296_c0), EC 2.7.1.107
   1,2-Diacyl-sn-glycerol ditetradec-7-enoyl + ATP → 1,2-ditetradec-7-enoyl-sn-glycerol 3-phosphate + ADP  (cytosol)
   Genes: WP_066662555.1

93. CDP-diacylglycerol synthetase (n-C14:1) (rxn08308_c0), EC 2.7.7.41
   CTP + 1,2-ditetradec-7-enoyl-sn-glycerol 3-phosphate → CDP-1,2-ditetradec-7-enoylglycerol + PPi + H+  (cytosol)
   Genes: WP_240480614.1

94. anteisoheptadecanoyl-Diacylglycerol kinase (rxn10254_c0), EC 2.7.1.107
   1,2-Dianteisoheptadecanoyl-sn-glycerol + ATP ⇌ 1,2-dianteisoheptadecanoyl-sn-glycerol 3-phosphate + ADP  (cytosol)
   Genes: WP_066662555.1

95. anteisoheptadecanoyl-phosphatidate cytidylyltransferase (rxn10221_c0), EC 2.7.7.41
   CTP + 1,2-dianteisoheptadecanoyl-sn-glycerol 3-phosphate → CDP-1,2-dianteisoheptadecanoylglycerol + PPi + H+  (cytosol)
   Genes: WP_240480614.1

96. O3-acetyl-L-serine:thiosulfate 2-amino-2-carboxyethyltransferase (reducing, L-cysteine-forming) (rxn05733_c0), EC 2.5.1.47, 2.5.1.49
   H2S2O3 + O-Acetyl-L-serine + trdrd → Acetate + Sulfite + H+ + L-Cysteine + trdox  (cytosol)
   Genes: WP_066660523.1 or WP_066664276.1

97. 7-methyl-3-hydroxy-octanoyl-ACP hydro-lyase (rxn05390_c0), EC 4.2.1.0
   7-methyl-3-hydroxy-octanoyl-ACP ⇌ 7-methyl-trans-oct-2-enoyl-ACP + H2O  (cytosol)
   Genes: WP_066660779.1

98. NAD kinase (dTTP) (rxn10060_c0), EC 2.7.1.23
   TTP + NAD → dTDP + NADP + H+  (cytosol)
   Genes: WP_066663166.1

99. methionyl aminopeptidase (rxn12638_c0)
   gly-pro-L + H2O → Glycine + L-Proline  (cytosol)
   Genes: WP_066663169.1 or WP_066664109.1 or WP_240480632.1

100. FACOAL150(anteiso) (rxn05248_c0), EC 6.2.1.3
   fa4 + ATP + CoA → fa4coa + PPi + AMP  (cytosol)
   Genes: WP_240480639.1 or WP_066661971.1 or WP_240480564.1 or WP_066661340.1 or WP_240480621.1

101. isopentadecanoyl-Diacylglycerol kinase (rxn10256_c0), EC 2.7.1.107
   1,2-Diisopentadecanoyl-sn-glycerol + ATP ⇌ 1,2-diisopentadecanoyl-sn-glycerol 3-phosphate + ADP  (cytosol)
   Genes: WP_066662555.1